selenate reduction in an organism or community that the file does not name
Subsystem of bin_018 (David-Lee86/min-com-choc), a genome-scale metabolic model of an organism or community that the file does not name. It holds 5 reactions and 6 genes.

reaction | equation | compartment | EC | gene rule | PMID
ATP:sulfate adenylyltransferase | selenate + ATP + H+ → adenosine 5'-phosphoselenate + diphosphate | cytosol | - | (bin_018_contig91_43625_43999_-) or (bin_018_contig91_41289_41522_-) or (bin_018_contig91_42926_43168_-) or (bin_018_contig91_42113_42505_-) or (bin_018_contig91_42519_42929_-) or (bin_018_contig91_43170_43628_-) | -
RXN-12721 | adenosine 5'-phosphoselenate + 2 glutathione → selenite + AMP + glutathione disulfide + 2 H+ | cytosol | - | - | -
Painter reaction | selenite + 4 glutathione + 2 H+ → selenodiglutathione + glutathione disulfide + 3 H2O | cytosol | - | - | -
RXN-12865 | selenodiglutathione + NADPH + H+ → glutathioselenol + glutathione + NADP+ | cytosol | - | - | -
RXN-12867 | glutathioselenol + NADPH + H+ → hydrogen selenide + glutathione + NADP+ | cytosol | - | - | -